Biosynthesis of cofactors - Emys orbicularis (European pond turtle)
KEGG pathway eob01240
Organism: Emys orbicularis (European pond turtle) (Eukaryotes > Animals > Reptiles > Testudines)
The steps and any description are KEGG's general ones. This genome's genes are matched to them by orthology.
Only part of this genome's gene assignments is listed here.
Class: Pathway map

Pyrimidine ribonucleotide biosynthesis, UMP => UDP/UTP,CDP/CTP (module M00052, complete in this genome):
1. UMP <=> UDP. ATP + UMP <=> ADP + UDP (R00158, EC 2.7.4.14). Catalysed by UMP-CMP kinase: CMPK1 (135882192).
2. UDP <=> UTP. ATP + UDP <=> ADP + UTP (R00156, EC 2.7.4.6). Catalysed by nucleoside-diphosphate kinase: NME1 (135888328), 135888329, NME7 (135889202).
3. UTP => CTP. ATP + UTP + Ammonia <=> ADP + Orthophosphate + CTP (R00571, EC 6.3.4.2). Catalysed by CTP synthase: CTPS2 (135886391), CTPS1 (135893666). Alternatively: ATP + UTP + L-Glutamine + H2O <=> ADP + Orthophosphate + CTP + L-Glutamate (R00573, EC 6.3.4.2). Catalysed by CTP synthase: CTPS2, CTPS1.
4. CTP <=> CDP. ATP + CDP <=> ADP + CTP (R00570, EC 2.7.4.6). Catalysed by nucleoside-diphosphate kinase: NME1, 135888329, NME7.

Adenine ribonucleotide biosynthesis, IMP => ADP,ATP (module M00049, complete in this genome):
1. IMP => N6-(1,2-Dicarboxyethyl)-AMP. GTP + IMP + L-Aspartate <=> GDP + Orthophosphate + N6-(1,2-Dicarboxyethyl)-AMP (R01135, EC 6.3.4.4). Catalysed by adenylosuccinate synthase: ADSS1 (135878767).
2. N6-(1,2-Dicarboxyethyl)-AMP => AMP. N6-(1,2-Dicarboxyethyl)-AMP <=> Fumarate + AMP (R01083, EC 4.3.2.2). Catalysed by adenylosuccinate lyase: ADSL (135881592).
3. AMP => ADP. ATP + AMP <=> 2 ADP (R00127, EC 2.7.4.3). Catalysed by adenylate kinase: AK6 (135880408).
4. ADP => ATP. ATP + NDP <=> ADP + Nucleoside triphosphate (R00331, EC 2.7.4.6). Catalysed by nucleoside-diphosphate kinase: NME1, 135888329, NME7.

Glutathione biosynthesis, glutamate => glutathione (module M00118, complete in this genome):
1. L-Glutamate => gamma-L-Glutamyl-L-cysteine. ATP + L-Glutamate + L-Cysteine <=> ADP + Orthophosphate + gamma-L-Glutamyl-L-cysteine (R00894, EC 6.3.2.2). Catalysed by glutamate---cysteine ligase catalytic subunit: GCLC (135875798); glutamate---cysteine ligase regulatory subunit: GCLM (135882235).
2. gamma-L-Glutamyl-L-cysteine => Glutathione. ATP + gamma-L-Glutamyl-L-cysteine + Glycine <=> ADP + Orthophosphate + Glutathione (R00497, EC 6.3.2.3). Catalysed by glutathione synthase: GSS (135886677).

Ascorbate biosynthesis, animals, glucose-1P => ascorbate (module M00129, partly present):
1. D-Glucose 1-phosphate => UDP-glucose. UTP + D-Glucose 1-phosphate <=> Diphosphate + UDP-glucose (R00289, EC 2.7.7.9). Catalysed by UTP--glucose-1-phosphate uridylyltransferase: UGP2 (135876360).
2. UDP-glucose => UDP-glucuronate. UDP-glucose + H2O + 2 NAD+ <=> UDP-glucuronate + 2 NADH + 2 H+ (R00286, EC 1.1.1.22). Catalysed by UDPglucose 6-dehydrogenase: UGDH (135879227).
3. UDP-glucuronate => beta-D-Glucuronoside. UDP-glucuronate + ROH <=> UDP + beta-D-Glucuronoside (R01383, EC 2.4.1.17). Catalysed by glucuronosyltransferase: 135878909.
4. beta-D-Glucuronoside => D-Glucuronate. H2O + beta-D-Glucuronoside <=> D-Glucuronate + Alcohol (R01478, EC 3.2.1.31). Catalysed by beta-glucuronidase: GUSB (135890836).
5. D-Glucuronate => L-Gulonate. L-Gulonate + NADP+ <=> D-Glucuronate + NADPH + H+ (R01481, EC 1.1.1.2). Catalysed by alcohol dehydrogenase (NADP+): AKR1A1 (135882218).
6. L-Gulonate => L-Gulono-1,4-lactone. Reaction R02933.
7. L-Gulono-1,4-lactone => Ascorbate. Reaction R03184 then R00647 or R10053.

Heme biosynthesis, plants and bacteria, glutamate => heme (module M00121, partly present):
1. L-Glutamate => L-Glutamyl-tRNA(Glu). tRNA(Glu) + L-Glutamate + ATP <=> L-Glutamyl-tRNA(Glu) + Diphosphate + AMP (R05578, EC 6.1.1.17). Catalysed by glutamyl-tRNA synthetase: EARS2 (135884764); bifunctional glutamyl/prolyl-tRNA synthetase: EPRS1 (135875570).
2. L-Glutamyl-tRNA(Glu) => (S)-4-Amino-5-oxopentanoate. Reaction R04109.
3. (S)-4-Amino-5-oxopentanoate => 5-Aminolevulinate. Reaction R02272.
4. 5-Aminolevulinate => Porphobilinogen. 2 5-Aminolevulinate <=> Porphobilinogen + 2 H2O (R00036, EC 4.2.1.24). Catalysed by porphobilinogen synthase: ALAD (135891118).
5. Porphobilinogen => Hydroxymethylbilane. 4 Porphobilinogen + H2O <=> Hydroxymethylbilane + 4 Ammonia (R00084, EC 2.5.1.61). Catalysed by hydroxymethylbilane synthase: HMBS (135889414).
6. Hydroxymethylbilane => Uroporphyrinogen III. Hydroxymethylbilane <=> Uroporphyrinogen III + H2O (R03165, EC 4.2.1.75). Catalysed by uroporphyrinogen-III synthase: UROS (135881861).
7. Uroporphyrinogen III => Coproporphyrinogen III. Uroporphyrinogen III <=> Coproporphyrinogen III + 4 CO2 (R03197, EC 4.1.1.37). Catalysed by uroporphyrinogen decarboxylase: UROD (135882178).
8. Coproporphyrinogen III => Protoporphyrinogen IX. Reaction R03220 or R06895.
9. Protoporphyrinogen IX => Protoporphyrin. Reaction R03222 or R09489 or R12605.
10. Protoporphyrin => Heme. Reaction R00310.

Molybdenum cofactor biosynthesis, GTP => molybdenum cofactor (module M00880, partly present):
1. GTP => (8S)-3',8-Cyclo-7,8-dihydroguanosine 5'-triphosphate. Reaction R09394.
2. (8S)-3',8-Cyclo-7,8-dihydroguanosine 5'-triphosphate => Precursor Z. Reaction R11372.
3. Precursor Z => Molybdopterin. Precursor Z + 2 Thiocarboxy-[sulfur-carrier protein] <=> Molybdopterin + 2 Sulfur-carrier protein (R09395, EC 2.8.1.12). Catalysed by molybdopterin synthase catalytic subunit: MOCS2 (135880069).
4. Molybdopterin => Adenylated molybdopterin. ATP + Molybdopterin <=> Diphosphate + Adenylated molybdopterin (R09726, EC 2.7.7.75). Catalysed by gephyrin: GPHN (135878742).
5. Adenylated molybdopterin => Molybdoenzyme molybdenum cofactor. Adenylated molybdopterin + Molybdate <=> Molybdoenzyme molybdenum cofactor + AMP + H2O (R09735, EC 2.10.1.1). Catalysed by gephyrin: GPHN.

C1-unit interconversion, eukaryotes (module M00141, partly present):
1. Tetrahydrofolate => 5,10-Methylenetetrahydrofolate. 5,10-Methylenetetrahydrofolate + Glycine + H2O <=> Tetrahydrofolate + L-Serine (R00945, EC 2.1.2.1). Catalysed by glycine hydroxymethyltransferase: SHMT1 (135884626), SHMT2 (135891778).
2. 5,10-Methylenetetrahydrofolate <=> 5,10-Methenyltetrahydrofolate. Reaction R01220 or R01218.
3. 5,10-Methenyltetrahydrofolate <=> 10-Formyltetrahydrofolate. Reaction R01655.
4. 10-Formyltetrahydrofolate => Tetrahydrofolate. Tetrahydrofolate + Formate + ATP <=> ADP + Orthophosphate + 10-Formyltetrahydrofolate (R00943, EC 6.3.4.3). Catalysed by monofunctional C1-tetrahydrofolate synthase, mitochondrial: MTHFD1L (135875533).

Lipoic acid biosynthesis, plants and bacteria, octanoyl-ACP => dihydrolipoyl-E2/H (module M00881, partly present):
1. Octanoyl-[acp] => [Lipoyl-carrier protein E2]-N6-octanoyl-L-lysine. Reaction R12427.
2. [Lipoyl-carrier protein E2]-N6-octanoyl-L-lysine => Enzyme N6-(dihydrolipoyl)lysine. [Lipoyl-carrier protein E2]-N6-octanoyl-L-lysine + [Fe-S] cluster scaffold protein carrying a [4Fe-4S]2+ cluster + 2 S-Adenosyl-L-methionine + 2 Reduced [2Fe-2S] ferredoxin + 8 H+ <=> Enzyme N6-(dihydrolipoyl)lysine + [Fe-S] cluster scaffold protein + 2 Hydrogen sulfide + 4 Fe2+ + 2 L-Methionine + 2 5'-Deoxyadenosine + 2 Oxidized [2Fe-2S] ferredoxin (R12423, EC 2.8.1.8). Catalysed by lipoyl synthase: LIAS (135879295).
3. From the substrate of step 1: Octanoyl-[acp] => [Glycine cleavage system H]-N6-octanoyl-L-lysine. Reaction R12428.
4. [Glycine cleavage system H]-N6-octanoyl-L-lysine => Dihydrolipoylprotein. [Glycine cleavage system H]-N6-octanoyl-L-lysine + [Fe-S] cluster scaffold protein carrying a [4Fe-4S]2+ cluster + 2 S-Adenosyl-L-methionine + 2 Reduced [2Fe-2S] ferredoxin + 8 H+ <=> Dihydrolipoylprotein + [Fe-S] cluster scaffold protein + 2 Hydrogen sulfide + 4 Fe2+ + 2 L-Methionine + 2 5'-Deoxyadenosine + 2 Oxidized [2Fe-2S] ferredoxin (R12424, EC 2.8.1.8). Catalysed by lipoyl synthase: LIAS.

Further reactions:
- Malonyl-[acp] methyl ester => 3-Ketoglutaryl-[acp] methyl ester. Malonyl-[acp] methyl ester + Malonyl-[acyl-carrier protein] <=> 3-Ketoglutaryl-[acp] methyl ester + CO2 + Acyl-carrier protein (R10115, EC 2.3.1.179). Catalysed by 3-oxoacyl-[acyl-carrier-protein] synthase II: OXSM (135873985).
- Glutaryl-[acp] methyl ester => 3-Ketopimeloyl-[acp] methyl ester. Glutaryl-[acp] methyl ester + Malonyl-[acyl-carrier protein] <=> 3-Ketopimeloyl-[acp] methyl ester + CO2 + Acyl-carrier protein (R10119, EC 2.3.1.179). Catalysed by 3-oxoacyl-[acyl-carrier-protein] synthase II: OXSM.
- Cob(II)yrinate a,c diamide => Adenosyl cobyrinate a,c diamide. 2 ATP + 2 Cob(II)yrinate a,c diamide + [Reduced NADPH---hemoprotein reductase] <=> 2 Triphosphate + 2 Adenosyl cobyrinate a,c diamide + [Oxidized NADPH---hemoprotein reductase] (R12184, EC 2.5.1.17). Catalysed by cob(I)alamin adenosyltransferase: MMAB (135890581).
- L-Tryptophan => L-Formylkynurenine. L-Tryptophan + Oxygen <=> L-Formylkynurenine (R00678, EC 1.13.11.11). Catalysed by tryptophan 2,3-dioxygenase: TDO2 (135879501).
- Nicotinate D-ribonucleotide => Deamino-NAD+. ATP + Nicotinate D-ribonucleotide <=> Diphosphate + Deamino-NAD+ (R03005, EC 2.7.7.1, 2.7.7.18). Catalysed by nicotinamide mononucleotide adenylyltransferase: NMNAT2 (135883037), NMNAT1 (135893465).
- Deamino-NAD+ => NAD+. ATP + Deamino-NAD+ + L-Glutamine + H2O <=> AMP + Diphosphate + NAD+ + L-Glutamate (R00257, EC 6.3.5.1). Catalysed by NAD+ synthase (glutamine-hydrolysing): NADSYN1 (135878285).
- 2-Polyprenyl-3-methyl-6-methoxy-1,4-benzoquinone => 2-Polyprenyl-3-methyl-5-hydroxy-6-methoxy-1,4-benzoquinone. 2-Polyprenyl-3-methyl-6-methoxy-1,4-benzoquinone + NADH + Oxygen <=> 2-Polyprenyl-3-methyl-5-hydroxy-6-methoxy-1,4-benzoquinone + NAD+ + H2O (R13408, EC 1.14.13.253). Catalysed by 3-demethoxyubiquinone 3-hydroxylase (NADH): COQ7 (135884479).
- D-Mannose 6-phosphate <=> D-Mannose 1-phosphate (R01818, EC 5.4.2.8). Catalysed by phosphomannomutase: PMM1 (135883361), PMM2 (135884682).
- D-Mannose 1-phosphate => GDP-mannose. GTP + D-Mannose 1-phosphate <=> Diphosphate + GDP-mannose (R00885, EC 2.7.7.13). Catalysed by mannose-1-phosphate guanylyltransferase: GMPPB (135881988), GMPPA (135885684).
- Glycine => 5-Aminolevulinate. Succinyl-CoA + Glycine <=> 5-Aminolevulinate + CoA + CO2 (R00830, EC 2.3.1.37). Catalysed by 5-aminolevulinate synthase: ALAS1 (135881001).
- Dihydropteroate => Dihydrofolate. ATP + Dihydropteroate + L-Glutamate <=> ADP + Orthophosphate + Dihydrofolate (R02237, EC 6.3.2.17). Catalysed by folylpolyglutamate synthase: FPGS (135891340).
- Dihydrofolate <=> Tetrahydrofolate. Tetrahydrofolate + NAD+ <=> Dihydrofolate + NADH + H+ (R00936, EC 1.5.1.3). Catalysed by dihydrofolate reductase: DHFR (135880050).
- Dihydrofolate <=> Tetrahydrofolate. Tetrahydrofolate + NADP+ <=> Dihydrofolate + NADPH + H+ (R00939, EC 1.5.1.3). Catalysed by dihydrofolate reductase: DHFR.
- 2-Oxo-3-hydroxy-4-phosphobutanoate <=> O-Phospho-4-hydroxy-L-threonine. O-Phospho-4-hydroxy-L-threonine + 2-Oxoglutarate <=> 2-Oxo-3-hydroxy-4-phosphobutanoate + L-Glutamate (R05085, EC 2.6.1.52). Catalysed by phosphoserine aminotransferase: PSAT1 (135880430).
- (R)-4'-Phosphopantothenoyl-L-cysteine => Pantetheine 4'-phosphate. (R)-4'-Phosphopantothenoyl-L-cysteine <=> Pantetheine 4'-phosphate + CO2 (R03269, EC 4.1.1.36). Catalysed by phosphopantothenoylcysteine decarboxylase: PPCDC (135884581).
- L-Glutamine => Carbamoyl phosphate. 2 ATP + L-Glutamine + HCO3- + H2O <=> 2 ADP + Orthophosphate + L-Glutamate + Carbamoyl phosphate (R00575, EC 6.3.5.5). Catalysed by carbamoyl-phosphate synthase / aspartate carbamoyltransferase / dihydroorotase: CAD (135875457).
- Carbamoyl phosphate => N-Carbamoyl-L-aspartate. Carbamoyl phosphate + L-Aspartate <=> Orthophosphate + N-Carbamoyl-L-aspartate (R01397, EC 2.1.3.2). Catalysed by carbamoyl-phosphate synthase / aspartate carbamoyltransferase / dihydroorotase: CAD.
- N-Carbamoyl-L-aspartate => (S)-Dihydroorotate. (S)-Dihydroorotate + H2O <=> N-Carbamoyl-L-aspartate (R01993, EC 3.5.2.3). Catalysed by carbamoyl-phosphate synthase / aspartate carbamoyltransferase / dihydroorotase: CAD.
- Orotate + 5-Phospho-alpha-D-ribose 1-diphosphate => Orotidine 5'-phosphate. Orotidine 5'-phosphate + Diphosphate <=> Orotate + 5-Phospho-alpha-D-ribose 1-diphosphate (R01870, EC 2.4.2.10). Catalysed by uridine monophosphate synthetase: UMPS (135885657).
- Orotidine 5'-phosphate => UMP. Orotidine 5'-phosphate <=> UMP + CO2 (R00965, EC 4.1.1.23). Catalysed by uridine monophosphate synthetase: UMPS.
- Pantothenate => D-4'-Phosphopantothenate. ATP + Pantothenate <=> ADP + D-4'-Phosphopantothenate (R03018, EC 2.7.1.33). Catalysed by type II pantothenate kinase: PANK2 (135878997), PANK3 (135882237).
- 3-Aminopropanal => beta-Alanine. 3-Aminopropanal + NAD+ + H2O <=> beta-Alanine + NADH + H+ (R00904, EC 1.2.1.3). Catalysed by aldehyde dehydrogenase (NAD+): ALDH2 (135890615).
- Vitamin K1 epoxide => Phylloquinone. Phylloquinone + Oxidized dithiothreitol + H2O <=> Vitamin K1 epoxide + Dithiothreitol (R03511, EC 1.17.4.4). Catalysed by vitamin-K-epoxide reductase (warfarin-sensitive): VKORC1L1 (135890708).
- Heme => Heme O. Heme + H2O + trans,trans-Farnesyl diphosphate <=> Heme O + Diphosphate (R07411, EC 2.5.1.141). Catalysed by heme o synthase: 135888276.
- 7,8-Dihydroneopterin 3'-triphosphate => 6-Pyruvoyltetrahydropterin. 7,8-Dihydroneopterin 3'-triphosphate <=> 6-Pyruvoyltetrahydropterin + Triphosphate (R04286, EC 4.2.3.12). Catalysed by 6-pyruvoyltetrahydropterin/6-carboxytetrahydropterin synthase: PTS (135889337).
- 2,3-Epoxymenaquinone => Menaquinone. 2,3-Epoxymenaquinone + Dithiothreitol <=> Menaquinone + Oxidized dithiothreitol + H2O (R09992, EC 1.17.4.4). Catalysed by vitamin-K-epoxide reductase (warfarin-sensitive): VKORC1L1.
- NAD+ => NADP+. ATP + NAD+ <=> ADP + NADP+ (R00104, EC 2.7.1.23). Catalysed by NAD+ kinase: NADK (135893413).
- Dihydrofolate <=> Folate. Dihydrofolate + NAD+ <=> Folate + NADH + H+ (R02235, EC 1.5.1.3). Catalysed by dihydrofolate reductase: DHFR.
- Folate => Tetrahydrofolate. Tetrahydrofolate + 2 NAD+ <=> Folate + 2 NADH + 2 H+ (R00937, EC 1.5.1.3). Catalysed by dihydrofolate reductase: DHFR.
- Tetrahydrofolate <=> THF-L-glutamate. ATP + Tetrahydrofolate + L-Glutamate <=> ADP + Orthophosphate + THF-L-glutamate (R00942, EC 6.3.2.17). Catalysed by folylpolyglutamate synthase: FPGS.
- Folate => Tetrahydrofolate. Tetrahydrofolate + 2 NADP+ <=> Folate + 2 NADPH + 2 H+ (R00940, EC 1.5.1.3). Catalysed by dihydrofolate reductase: DHFR.
- Dihydrofolate <=> Folate. Dihydrofolate + NADP+ <=> Folate + NADPH + H+ (R02236, EC 1.5.1.3). Catalysed by dihydrofolate reductase: DHFR.
- Enzyme N6-(dihydrolipoyl)lysine <=> Enzyme N6-(lipoyl)lysine. Enzyme N6-(dihydrolipoyl)lysine + NAD+ <=> Enzyme N6-(lipoyl)lysine + NADH + H+ (R07618, EC 1.8.1.4). Catalysed by dihydrolipoyl dehydrogenase: DLD (135874261).
- beta-Carotene => Retinal. beta-Carotene + Oxygen <=> 2 Retinal (R00032, EC 1.13.11.63). Catalysed by beta-carotene 15,15'-dioxygenase: BCO1 (135888990).
- Pyridoxal <=> Pyridoxal phosphate. Pyridoxal phosphate + H2O <=> Pyridoxal + Orthophosphate (R00173, EC 3.1.3.74). Catalysed by pyridoxal phosphate phosphatase PHOSPHO2: PHOSPHO2 (135885629).
- Pyridoxal <=> Pyridoxal phosphate. ATP + Pyridoxal <=> ADP + Pyridoxal phosphate (R00174, EC 2.7.1.35). Catalysed by pyridoxine kinase: PDXK (135895162).
- L-Methionine => S-Adenosyl-L-methionine. Orthophosphate + Diphosphate + S-Adenosyl-L-methionine <=> ATP + L-Methionine + H2O (R00177, EC 2.5.1.6). Catalysed by S-adenosylmethionine synthetase: MAT2A (135873477), 135880346, MAT1A (135881537), MAT2B (135882152).
- Cob(I)alamin => Cobamide coenzyme. ATP + Cob(I)alamin <=> Triphosphate + Cobamide coenzyme (R01492, EC 2.5.1.17). Catalysed by cob(I)alamin adenosyltransferase: MMAB.
- Pyridoxine <=> Pyridoxine phosphate. ATP + Pyridoxine <=> ADP + Pyridoxine phosphate (R01909, EC 2.7.1.35). Catalysed by pyridoxine kinase: PDXK.
- Pyridoxine <=> Pyridoxine phosphate. Pyridoxine + Orthophosphate <=> Pyridoxine phosphate + H2O (R01911, EC 3.1.3.74). Catalysed by pyridoxal phosphate phosphatase PHOSPHO2: PHOSPHO2.
- L-Cysteine => [Enzyme]-S-sulfanylcysteine. [Enzyme]-cysteine + L-Cysteine <=> [Enzyme]-S-sulfanylcysteine + L-Alanine (R07460, EC 2.8.1.7). Catalysed by cysteine desulfurase: NFS1 (135886837).
- 7,8-Dihydrobiopterin => Tetrahydrobiopterin. Tetrahydrobiopterin + NADP+ <=> 7,8-Dihydrobiopterin + NADPH + H+ (R11765, EC 1.5.1.3). Catalysed by dihydrofolate reductase: DHFR.
- THF-polyglutamate <=> THF-polyglutamate. ATP + THF-polyglutamate(n) + L-Glutamate <=> ADP + Orthophosphate + THF-polyglutamate(n+1) (R04241, EC 6.3.2.17). Catalysed by folylpolyglutamate synthase: FPGS.

Modules complete in this genome:
- Ubiquinone biosynthesis, eukaryotes, 4-hydroxybenzoate + polyprenyl-PP => ubiquinone (M00128)
- Adenine ribonucleotide biosynthesis, IMP => ADP,ATP (M00049)
- Pyrimidine ribonucleotide biosynthesis, UMP => UDP/UTP,CDP/CTP (M00052)
- Glutathione biosynthesis, glutamate => glutathione (M00118)
